Biosynthesis of unsaturated fatty acids in Micromonospora aurantiaca (strain ATCC 27029 / DSM 43813 / JCM 10878 / NBRC 16125 / INA 9442)
Subsystem of Path2Models BMID000000141622, a genome-scale metabolic model of Micromonospora aurantiaca (strain ATCC 27029 / DSM 43813 / JCM 10878 / NBRC 16125 / INA 9442). It holds 13 reactions and 23 genes.
The model assigns no subsystems; reactions are grouped by the KEGG pathway of their KEGG reaction, so a group may be only a fragment of its pathway. Arrows are two-way because the pipeline did not curate directions.

1. Acyl-[acyl-carrier-protein],hydrogen-donor:oxygen oxidoreductase (MNXR59480_i), EC 1.14.19.2
   Oleoyl-[acyl-carrier protein] + 2 H2O + an oxidized electron acceptor <=> Octadecanoyl-[acyl-carrier protein] + AH2 + dioxygen  (intracellular)
   Genes: Micau_2300

2. R07765 (MNXR1839_i), EC 1.3.1.93
   H(+) + NADH(2-) + (2E)-Octadecenoyl-[acp] <=> Octadecanoyl-[acyl-carrier protein] + NAD(+)  (intracellular)
   Genes: Micau_4240

3. steroyl-CoA,hydrogen-donor:oxygen oxidoreductase (MNXR14994_i), EC 1.14.19.1
   2 H(+) + 2 ferrocytochrome b5 + stearoyl-CoA(4-) + dioxygen <=> 2 ferricytochrome b5 + 2 H2O + oleoyl-CoA(4-)  (intracellular)
   Genes: Micau_2300 or MetaCyc_GHOD_2328_MONOMER or MetaCyc_GHOD_2742_MONOMER or MetaCyc_GHOD_5249_MONOMER

4. Oleoyl-CoA hydrolase (MNXR1991_i), EC 3.1.2.-, 3.1.2.2, 3.1.2.20
   H2O + oleoyl-CoA(4-) <=> H(+) + CoA + oleate  (intracellular)
   Genes: Micau_4401

5. R07762 (MNXR36453_i), EC 2.3.1.179, 2.3.1.199, 2.3.1.41
   CO(2) + 3-Oxostearoyl-[acp] + holo-[acyl-carrier protein] <=> carboxyacetyl-[acyl-carrier protein] + palmitoyl-[acyl-carrier protein]  (intracellular)
   Genes: Micau_3483 or Micau_3725 or Micau_4715

6. R07763 (MNXR192_i), EC 1.1.1.100
   H(+) + 3-Oxostearoyl-[acp] + NADPH <=> 3-Hydroxyoctadecanoyl-[acp] + NADP(+)  (intracellular)
   Genes: Micau_0205 or Micau_0679 or Micau_2702 or Micau_4241 or Micau_4300 or Micau_5082 or Micau_5181 or Micau_5347

7. R07759 (MNXR60504_i), EC 1.1.1.-, 1.1.1.211, 1.1.1.330
   H(+) + 3-oxooctadecanoyl-CoA(4-) + NADPH <=> 3-hydroxyoctadecanoyl-CoA(4-) + NADP(+)  (intracellular)
   Genes: Micau_0205 or Micau_0679 or Micau_2702 or Micau_4241 or Micau_4300 or Micau_5082 or Micau_5181 or Micau_5347

8. R07950 (MNXR60587_i), EC 1.3.3.6
   FAD + (6Z,9Z,12Z,15Z,18Z)-Tetracosapentaenoyl-CoA <=> FADH2 + (2E,6Z,9Z,12Z,15Z,18Z)-Tetracosahexa-2,6,9,12,15,18-enoyl-CoA  (intracellular)
   Genes: Micau_3812

9. R07951 (MNXR44311_i), EC 4.2.1.-
   H2O + (2E,6Z,9Z,12Z,15Z,18Z)-Tetracosahexa-2,6,9,12,15,18-enoyl-CoA <=> (6Z,9Z,12Z,15Z,18Z)-3-Hydroxytetracosapenta-6,9,12,15,18-enoyl-CoA  (intracellular)
   Genes: Micau_2142

10. Stearoyl-CoA hydrolase (MNXR1990_i), EC 3.1.2.2, 3.1.2.20
   H2O + stearoyl-CoA(4-) <=> H(+) + CoA + stearate  (intracellular)
   Genes: Micau_4401

11. Palmitoyl-CoA hydrolase (MNXR1988_i), EC 3.1.2.2, 3.1.2.22
   H2O + palmitoyl-CoA <=> H(+) + palmitate + CoA  (intracellular)
   Genes: Micau_4401 or Micau_2761 or Micau_4439 or Micau_4548 or Micau_5648

12. R07934 (MNXR60578_i), EC 1.3.3.6
   FAD + (6Z,9Z,12Z,15Z,18Z,21Z)-Tetracosahexaenoyl-CoA <=> FADH2 + (2E,6Z,9Z,12Z,15Z,18Z,21Z)-Tetracosahepta-2,6,9,12,15,18,21-enoyl- CoA  (intracellular)
   Genes: Micau_3812

13. R07935 (MNXR44302_i), EC 4.2.1.-, 4.2.1.74
   H2O + (2E,6Z,9Z,12Z,15Z,18Z,21Z)-Tetracosahepta-2,6,9,12,15,18,21-enoyl- CoA <=> (6Z,9Z,12Z,15Z,18Z,21Z)-3-Hydroxytetracosahexa-6,9,12,15,18,21- enoyl-CoA  (intracellular)
   Genes: Micau_2142

Genes: Micau_2300, Micau_4240, Micau_3483, Micau_3725, Micau_4715, Micau_0205, Micau_0679, Micau_2702, Micau_4241, Micau_4300, Micau_5082, Micau_5181, Micau_5347, Micau_2142, Micau_3812, Micau_4401, Micau_2761, Micau_4439, Micau_4548, Micau_5648, MetaCyc_GHOD_2328_MONOMER, MetaCyc_GHOD_2742_MONOMER, MetaCyc_GHOD_5249_MONOMER